Generated by homology with MetaCyc database (JunGeng/Microbiota-D3): guanosine ribonucleotides de novo biosynthesis
Organism: Alistipes shahii WAL 8301
4 reactions and 4 genes.

1. IMP dehydrogenase;inosine-5'-monophosphate dehydrogenase;inosine 5'-monophosphate dehydrogenase (IMP-DEHYDROG-RXN), EC 1.1.1.205
   IMP + NAD+ + H2O <-> NADH + H+ + XMP  (system)
   Genes: guaB [WP_015546570.1]

2. GMP synthase;xanthosine-5'-phosphate:L-glutamine amido-ligase (AMP-forming) (GMP-SYN-GLUT-RXN), EC 6.3.5.2
   ATP + L-glutamine + H2O + XMP -> AMP + L-glutamate + GMP + diphosphate + 2 H+  (system)
   Genes: guaA [WP_015546572.1]

3. GMP kinase;guanylate kinase (GUANYL-KIN-RXN), EC 2.7.4.8
   ATP + GMP <-> ADP + GDP  (system)
   Genes: gmk [WP_015546227.1]

4. GDP kinase (GDPKIN-RXN), EC 2.7.4.6
   ATP + GDP -> ADP + GTP  (system)
   Genes: NQ492_RS09425 [WP_015547343.1]

Genes: guaB, gmk, guaA, NQ492_RS09425